E. coli pgi16h (JBEI/jqmm): Cysteine Metabolism
Organism: Escherichia coli str. K-12 substr. MG1655
8 reactions and 10 genes.

1. Sulfate adenyltransferase (SADT2), EC 2.7.7.4
   ATP + GTP + H2O + Sulfate -> Adenosine 5 phosphosulfate + GDP + Phosphate + Diphosphate  (cytosol)
   Genes: cysN [b2751] and cysD [b2752]

2. Adenylyl-sulfate kinase (ADSK), EC 2.7.1.25
   Adenosine 5 phosphosulfate + ATP -> ADP + H + 3 Phosphoadenylyl sulfate  (cytosol)
   Genes: cysC [b2750]

3. Phosphoadenylyl-sulfate reductase (thioredoxin) (PAPSR), EC 1.8.4.8
   3 Phosphoadenylyl sulfate + Reduced thioredoxin -> 2 H + Adenosine 3 5 bisphosphate + Sulfite + Oxidized thioredoxin  (cytosol)
   Genes: cysH [b2762]

4. 3',5'-bisphosphate nucleotidase (BPNT), EC 3.1.3.7, 3.1.3.97
   H2O + Adenosine 3 5 bisphosphate -> AMP + Phosphate  (cytosol)

5. Sulfite reductase (NADPH2) (SULR), EC 1.8.1.2
   3 H2O + Hydrogen sulfide + 3 NADP+ <-> 5 H + 3 Nicotinamide adenine dinucleotide phosphate reduced + Sulfite  (cytosol)
   Genes: cysI [b2763] and cysJ [b2764]

6. Serine O-acetyltransferase (SERAT), EC 2.3.1.30
   Acetyl CoA + L Serine <-> O Acetyl L serine + CoA  (cytosol)
   Genes: cysE [b3607]

7. Cysteine synthase (CYSS), EC 2.5.1.47, 2.5.1.65
   O Acetyl L serine + Hydrogen sulfide -> Acetate + L Cysteine + H  (cytosol)
   Genes: cysK [b2414] or cysM [b2421]

8. Cysteine Desulfhydrase (CYSDS), EC 4.4.1.1, 4.4.1.28, 4.4.1.8
   L Cysteine + H2O -> Hydrogen sulfide + Ammonium + Pyruvate  (cytosol)
   Genes: tnaA [b3708]